Pathway: Metabolic pathways - Cordyceps militaris (part 9 of 10)
KEGG pathway cmt01100
Organism: Cordyceps militaris (Eukaryotes > Fungi > Ascomycetes > Sordariomycetes)
Derived from the reference map by orthology, which does not show that the pathway is active here.

## Further reactions
Spermidine <=> 1,3-Diaminopropane + 4-Aminobutyraldehyde. Spermidine + Oxygen + H2O <=> 1,3-Diaminopropane + 4-Aminobutyraldehyde + Hydrogen peroxide (R01914, EC 1.5.3.14). Catalysed by polyamine oxidase: CCM_08989.
5-Hydroxy-L-tryptophan <=> 5-Hydroxy-N-formylkynurenine. 5-Hydroxy-L-tryptophan + Oxygen <=> 5-Hydroxy-N-formylkynurenine (R02702, EC 1.13.11.52). Catalysed by indoleamine 2,3-dioxygenase: CCM_02833, CCM_03688, CCM_06695.
5-Hydroxy-N-formylkynurenine <=> 5-Hydroxykynurenine. 5-Hydroxy-N-formylkynurenine + H2O <=> 5-Hydroxykynurenine + Formate (R04911, EC 3.5.1.9). Catalysed by kynurenine formamidase: CCM_05607.
L-Noradrenaline <=> 3,4-Dihydroxymandelaldehyde. L-Noradrenaline + H2O + Oxygen <=> 3,4-Dihydroxymandelaldehyde + Ammonia + Hydrogen peroxide (R02532, EC 1.4.3.4). Catalysed by monoamine oxidase: CCM_00142, CCM_01805.
3,4-Dihydroxymandelaldehyde <=> L-Adrenaline. L-Adrenaline + H2O + Oxygen <=> 3,4-Dihydroxymandelaldehyde + Methylamine + Hydrogen peroxide (R02919, EC 1.4.3.4). Catalysed by monoamine oxidase: CCM_00142, CCM_01805.
L-Adrenaline <=> L-Metanephrine. S-Adenosyl-L-methionine + L-Adrenaline <=> S-Adenosyl-L-homocysteine + L-Metanephrine (R02920, EC 2.1.1.6). Catalysed by catechol O-methyltransferase: CCM_06614.
L-Metanephrine <=> 3-Methoxy-4-hydroxyphenylglycolaldehyde. L-Metanephrine + H2O + Oxygen <=> 3-Methoxy-4-hydroxyphenylglycolaldehyde + Hydrogen peroxide + Methylamine (R04894, EC 1.4.3.4). Catalysed by monoamine oxidase: CCM_00142, CCM_01805.
3,4-Dihydroxymandelaldehyde <=> 3,4-Dihydroxyphenylethyleneglycol. 3,4-Dihydroxyphenylethyleneglycol + NAD+ <=> 3,4-Dihydroxymandelaldehyde + NADH + H+ (R04880, EC 1.1.1.1). Catalysed by S-(hydroxymethyl)glutathione dehydrogenase / alcohol dehydrogenase: CCM_09050; alcohol dehydrogenase, propanol-preferring: CCM_00451, CCM_02484, CCM_07377.
3,4-Dihydroxyphenylethyleneglycol <=> 3-Methoxy-4-hydroxyphenylethyleneglycol. S-Adenosyl-L-methionine + 3,4-Dihydroxyphenylethyleneglycol <=> S-Adenosyl-L-homocysteine + 3-Methoxy-4-hydroxyphenylethyleneglycol (R04881, EC 2.1.1.6). Catalysed by catechol O-methyltransferase: CCM_06614.
3,4-Dihydroxymandelate <=> 3-Methoxy-4-hydroxymandelate. S-Adenosyl-L-methionine + 3,4-Dihydroxymandelate <=> S-Adenosyl-L-homocysteine + 3-Methoxy-4-hydroxymandelate (R04887, EC 2.1.1.6). Catalysed by catechol O-methyltransferase: CCM_06614.
L-Noradrenaline <=> L-Normetanephrine. S-Adenosyl-L-methionine + L-Noradrenaline <=> S-Adenosyl-L-homocysteine + L-Normetanephrine (R02534, EC 2.1.1.6). Catalysed by catechol O-methyltransferase: CCM_06614.
L-Normetanephrine <=> 3-Methoxy-4-hydroxyphenylglycolaldehyde. L-Normetanephrine + H2O + Oxygen <=> 3-Methoxy-4-hydroxyphenylglycolaldehyde + Ammonia + Hydrogen peroxide (R04893, EC 1.4.3.4). Catalysed by monoamine oxidase: CCM_00142, CCM_01805.
L-Glutamate 5-semialdehyde <=> L-Glutamate. L-Glutamate 5-semialdehyde + NAD+ + H2O <=> L-Glutamate + NADH + H+ (R00245, EC 1.2.1.88). Catalysed by 1-pyrroline-5-carboxylate dehydrogenase: CCM_06901.
3'-Phosphoadenylyl sulfate <=> Adenylyl sulfate. 3'-Phosphoadenylyl sulfate + H2O <=> Adenylyl sulfate + Orthophosphate (R00508, EC 3.1.3.7). Catalysed by 3'(2'), 5'-bisphosphate nucleotidase: CCM_02127, CCM_03264, CCM_04056.
D-Galactose <=> D-Galactonate. D-Galactose + Oxygen + H2O <=> D-Galactonate + Hydrogen peroxide (R01098, EC 1.1.3.9). Catalysed by galactose oxidase: CCM_06213.
Arabinan <=> L-Arabinose. Arabinan + H2O <=> Arabinan + L-Arabinose (R01762, EC 3.2.1.55). Catalysed by non-reducing end alpha-L-arabinofuranosidase: CCM_05740.
Lactose <=> alpha-D-Glucose + D-Galactose. Lactose + H2O <=> alpha-D-Glucose + D-Galactose (R01678, EC 3.2.1.23). Catalysed by beta-galactosidase: CCM_02883, CCM_03817.
Raffinose <=> Sucrose. Raffinose + H2O <=> D-Galactose + Sucrose (R01103, EC 3.2.1.22). Catalysed by alpha-galactosidase: CCM_08208, CCM_09074.
Raffinose <=> Melibiose. Raffinose + H2O <=> Melibiose + D-Fructose (R02410, EC 3.2.1.26). Catalysed by beta-fructofuranosidase: CCM_00448.
Melibiose <=> D-Glucose. Melibiose + H2O <=> D-Galactose + D-Glucose (R01101, EC 3.2.1.22). Catalysed by alpha-galactosidase: CCM_08208, CCM_09074.
Stachyose <=> D-Gal alpha 1->6D-Gal alpha 1->6D-Glucose. Stachyose + H2O <=> D-Gal alpha 1->6D-Gal alpha 1->6D-Glucose + D-Fructose (R03635, EC 3.2.1.26). Catalysed by beta-fructofuranosidase: CCM_00448.
D-Gal alpha 1->6D-Gal alpha 1->6D-Glucose <=> D-Galactose. D-Gal alpha 1->6D-Gal alpha 1->6D-Glucose + H2O <=> D-Galactose + Melibiose (R05549, EC 3.2.1.22). Catalysed by alpha-galactosidase: CCM_08208, CCM_09074.
Raffinose <=> Stachyose. Stachyose + H2O <=> Raffinose + D-Galactose (R03634, EC 3.2.1.22). Catalysed by alpha-galactosidase: CCM_08208, CCM_09074.
1-Alkyl-2-acylglycerol <=> 1-Alkyl-2-acylglycerophosphoethanolamine. CDP-ethanolamine + 1-Alkyl-2-acylglycerol <=> CMP + 1-Alkyl-2-acylglycerophosphoethanolamine (R06364, EC 2.7.8.1). Catalysed by ethanolaminephosphotransferase: CCM_03250, CCM_07652.
sn-Glycerol 3-phosphate <=> Glycerol. sn-Glycerol 3-phosphate + H2O <=> Glycerol + Orthophosphate (R00841, EC 3.1.3.21). Catalysed by glycerol-1-phosphatase: CCM_06603.
sn-Glycerol 3-phosphate <=> Glycerone phosphate. sn-Glycerol 3-phosphate + NAD+ <=> Glycerone phosphate + NADH + H+ (R00842, EC 1.1.1.8). Catalysed by glycerol-3-phosphate dehydrogenase (NAD+): CCM_03540.
sn-Glycerol 3-phosphate <=> Glycerol. ATP + Glycerol <=> ADP + sn-Glycerol 3-phosphate (R00847, EC 2.7.1.30). Catalysed by glycerol kinase: CCM_01737.
sn-Glycerol 3-phosphate <=> Glycerone phosphate. sn-Glycerol 3-phosphate + FAD <=> Glycerone phosphate + FADH2 (R00848, EC 1.1.5.3). Catalysed by glycerol-3-phosphate dehydrogenase: CCM_01734, CCM_07439.
1-Acyl-sn-glycerol 3-phosphate <=> Acylglycerone phosphate. 1-Acyl-sn-glycerol 3-phosphate + NADP+ <=> Acylglycerone phosphate + NADPH + H+ (R02756, EC 1.1.1.101). Catalysed by 1-acylglycerone phosphate reductase: CCM_00856, CCM_06840.
O-Alkylglycerone phosphate <=> 1-Alkyl-sn-glycero-3-phosphate. 1-Alkyl-sn-glycero-3-phosphate + NADP+ <=> O-Alkylglycerone phosphate + NADPH + H+ (R04360, EC 1.1.1.101). Catalysed by 1-acylglycerone phosphate reductase: CCM_00856, CCM_06840.
2-Acetyl-1-alkyl-sn-glycero-3-phosphocholine <=> 1-Organyl-2-lyso-sn-glycero-3-phosphocholine. Acetyl-CoA + 1-Organyl-2-lyso-sn-glycero-3-phosphocholine <=> CoA + 2-Acetyl-1-alkyl-sn-glycero-3-phosphocholine (R03437, EC 2.3.1.67). Catalysed by lysophospholipid acyltransferase: CCM_05827.
1-Organyl-2-lyso-sn-glycero-3-phosphocholine <=> 1-Radyl-2-acyl-sn-glycero-3-phosphocholine. 1-Radyl-2-acyl-sn-glycero-3-phosphocholine + H2O <=> 1-Organyl-2-lyso-sn-glycero-3-phosphocholine + Carboxylate (R07387, EC 3.1.1.4). Catalysed by TAG lipase / steryl ester hydrolase / phospholipase A2 / LPA acyltransferase: CCM_08202; cytosolic phospholipase A2: CCM_02980.
2-Acetyl-1-alkyl-sn-glycero-3-phosphocholine <=> 1-Organyl-2-lyso-sn-glycero-3-phosphocholine. 2-Acetyl-1-alkyl-sn-glycero-3-phosphocholine + H2O <=> 1-Organyl-2-lyso-sn-glycero-3-phosphocholine + Acetate (R04452, EC 3.1.1.47). Catalysed by platelet-activating factor acetylhydrolase: CCM_07112, CCM_07702.
1,2-Diacyl-sn-glycerol <=> Triacylglycerol. Phospholipid + 1,2-Diacyl-sn-glycerol <=> Lysophospholipid + Triacylglycerol (R05333, EC 2.3.1.158). Catalysed by phospholipid:diacylglycerol acyltransferase: CCM_01242.
1,2-Diacyl-sn-glycerol <=> Phosphatidate. CTP + 1,2-Diacyl-sn-glycerol <=> CDP + Phosphatidate (R09944, EC 2.7.1.174). Catalysed by diacylglycerol kinase (CTP): CCM_00191.
N-Acetyl-D-glucosamine 6-phosphate <=> D-Glucosamine 6-phosphate. N-Acetyl-D-glucosamine 6-phosphate + H2O <=> D-Glucosamine 6-phosphate + Acetate (R02059, EC 3.5.1.25). Catalysed by N-acetylglucosamine-6-phosphate deacetylase: CCM_04622.
N-Acetyl-D-glucosamine 6-phosphate <=> N-Acetylmuramic acid 6-phosphate. (R)-Lactate + N-Acetyl-D-glucosamine 6-phosphate <=> N-Acetylmuramic acid 6-phosphate + H2O (R08555, EC 4.2.1.126). Catalysed by N-acetylmuramic acid 6-phosphate etherase: CCM_00491, CCM_02643.
cis-4-Hydroxy-D-proline <=> 1-Pyrroline-4-hydroxy-2-carboxylate. cis-4-Hydroxy-D-proline + Oxygen <=> 1-Pyrroline-4-hydroxy-2-carboxylate + Hydrogen peroxide (R04221, EC 1.4.3.3). Catalysed by D-amino-acid oxidase: CCM_00020.
3-(Methylthio)propanoate <=> 1,2-Dihydroxy-5-(methylthio)pent-1-en-3-one. 1,2-Dihydroxy-5-(methylthio)pent-1-en-3-one + Oxygen <=> 3-(Methylthio)propanoate + Formate + CO (R07363, EC 1.13.11.53). Catalysed by 1,2-dihydroxy-3-keto-5-methylthiopentene dioxygenase: CCM_05825.
1-Aminocyclopropane-1-carboxylate <=> 2-Oxobutanoate. 1-Aminocyclopropane-1-carboxylate + H2O <=> 2-Oxobutanoate + Ammonia (R00997, EC 3.5.99.7). Catalysed by 1-aminocyclopropane-1-carboxylate deaminase: CCM_05164.
Ethylene oxide <=> Ethylene glycol. Ethylene oxide + H2O <=> Ethylene glycol (R05842, EC 3.3.2.10). Catalysed by soluble epoxide hydrolase / lipid-phosphate phosphatase: CCM_01660, CCM_08720.
Methanol <=> Formaldehyde. Methanol + Oxygen <=> Formaldehyde + Hydrogen peroxide (R00608, EC 1.1.3.13). Catalysed by alcohol oxidase: CCM_09512.
Phytic acid <=> 1-Diphosinositol pentakisphosphate. ATP + Phytic acid <=> ADP + 1-Diphosinositol pentakisphosphate (R05799, EC 2.7.4.24). Catalysed by inositol-hexakisphosphate/diphosphoinositol-pentakisphosphate 1-kinase: CCM_03016.
1-Diphosinositol pentakisphosphate <=> 1D-myo-Inositol 1,5-bis(diphosphate) 2,3,4,6-tetrakisphosphate. ATP + 1-Diphosinositol pentakisphosphate <=> ADP + 1D-myo-Inositol 1,5-bis(diphosphate) 2,3,4,6-tetrakisphosphate (R10548, EC 2.7.4.21). Catalysed by inositol-hexakisphosphate 5-kinase: CCM_09107.
Phytic acid <=> 5-PP-InsP5. ATP + Phytic acid <=> ADP + 5-PP-InsP5 (R09087, EC 2.7.4.21). Catalysed by inositol-hexakisphosphate 5-kinase: CCM_09107.
5-PP-InsP5 <=> 1D-myo-Inositol 1,5-bis(diphosphate) 2,3,4,6-tetrakisphosphate. ATP + 5-PP-InsP5 <=> ADP + 1D-myo-Inositol 1,5-bis(diphosphate) 2,3,4,6-tetrakisphosphate (R08964, EC 2.7.4.24). Catalysed by inositol-hexakisphosphate/diphosphoinositol-pentakisphosphate 1-kinase: CCM_03016.
1-Acylglycerol <=> 1,2-Diacyl-sn-glycerol. Acyl-CoA + 1-Acylglycerol <=> CoA + 1,2-Diacyl-sn-glycerol (R03755, EC 2.3.1.22). Catalysed by 2-acylglycerol O-acyltransferase 2: CCM_06662.
1-Acylglycerol <=> 1,2-Diacyl-sn-glycerol. 2,3-Dehydroacyl-CoA + 1-Acylglycerol <=> CoA + 1,2-Diacyl-sn-glycerol (R03756, EC 2.3.1.22). Catalysed by 2-acylglycerol O-acyltransferase 2: CCM_06662.
Lactosylceramide <=> Globotriaosylceramide. H2O + Globotriaosylceramide <=> D-Galactose + Lactosylceramide (R05961, EC 3.2.1.22). Catalysed by alpha-galactosidase: CCM_08208, CCM_09074.
Globotriaosylceramide <=> Globoside. H2O + Globoside <=> N-Acetyl-D-galactosamine + Globotriaosylceramide (R05963, EC 3.2.1.52). Catalysed by hexosaminidase: CCM_03481, CCM_08995, CCM_09240.
GM3 <=> GM2. GM2 + H2O <=> GM3 + N-Acetyl-D-galactosamine (R06004, EC 3.2.1.52). Catalysed by hexosaminidase: CCM_03481, CCM_08995, CCM_09240.
Pectate <=> D-Galacturonate. Pectate + H2O <=> D-Galacturonate + Pectate (R01982, EC 3.2.1.67). Catalysed by galacturan 1,4-alpha-galacturonidase: CCM_08599.
Phosphatidylethanolamine <=> Phosphatidate. Phosphatidylethanolamine + H2O <=> Ethanolamine + Phosphatidate (R02051, EC 3.1.4.4). Catalysed by phospholipase D1/2: CCM_00524, CCM_02988, CCM_04322.
CDP-diacylglycerol <=> Phosphatidylglycerophosphate. CDP-diacylglycerol + sn-Glycerol 3-phosphate <=> CMP + Phosphatidylglycerophosphate (R01801, EC 2.7.8.5). Catalysed by CDP-diacylglycerol---glycerol-3-phosphate 3-phosphatidyltransferase: CCM_09410.
Phosphatidylglycerophosphate <=> Phosphatidylglycerol. Phosphatidylglycerophosphate + H2O <=> Phosphatidylglycerol + Orthophosphate (R02029, EC 3.1.3.27). Catalysed by phosphatidylglycerophosphatase: CCM_07712.
CDP-diacylglycerol + Phosphatidylglycerol <=> Cardiolipin. Phosphatidylglycerol + CDP-diacylglycerol <=> Cardiolipin + CMP (R02030, EC 2.7.8.41). Catalysed by cardiolipin synthase (CMP-forming): CCM_05831.
D-Glucose 6-phosphate <=> D-Glucose. ATP + D-Glucose <=> ADP + D-Glucose 6-phosphate (R00299, EC 2.7.1.1). Catalysed by hexokinase: CCM_03320, CCM_04625, CCM_06280, CCM_08316.
D-Glucose 6-phosphate <=> D-Fructose 6-phosphate (R00771, EC 5.3.1.9). Catalysed by glucose-6-phosphate isomerase: CCM_09292.
D-Glucose 6-phosphate <=> 1D-myo-Inositol 3-phosphate (R07324, EC 5.5.1.4). Catalysed by myo-inositol-1-phosphate synthase: CCM_08408.
D-Ornithine <=> 5-Amino-2-oxopentanoic acid. D-Ornithine + H2O + Oxygen <=> 5-Amino-2-oxopentanoic acid + Ammonia + Hydrogen peroxide (R02457, EC 1.4.3.3). Catalysed by D-amino-acid oxidase: CCM_00020.
D-Ornithine <=> D-Arginine. D-Arginine + H2O <=> D-Ornithine + Urea (R02458, EC 3.5.3.10). Catalysed by guanidinobutyrase / D-arginase: CCM_00978, CCM_06009.
Lactosylceramide <=> Glucosylceramide. Lactosylceramide + H2O <=> Glucosylceramide + D-Galactose (R03355, EC 3.2.1.23). Catalysed by beta-galactosidase: CCM_02883, CCM_03817.
Lactosylceramide sulfate <=> Gangliotriaosylceramide-II3 sulfate. Gangliotriaosylceramide-II3 sulfate + H2O <=> Lactosylceramide sulfate + N-Acetyl-D-galactosamine (R12963, EC 3.2.1.52). Catalysed by hexosaminidase: CCM_03481, CCM_08995, CCM_09240.
Glutathione <=> Cys-Gly. Glutathione + H2O <=> Cys-Gly + L-Glutamate (R00494, EC 3.4.19.13). Catalysed by gamma-glutamyltranspeptidase / glutathione hydrolase: CCM_02065, CCM_02473, CCM_05577, CCM_05722, CCM_09583.
Cys-Gly <=> Glycine + L-Cysteine. Cys-Gly + H2O <=> L-Cysteine + Glycine (R00899, EC 3.4.13.-). Catalysed by Cys-Gly metallodipeptidase DUG1: CCM_05545.
Glutathione <=> (5-L-Glutamyl)-L-amino acid. Glutathione + L-Amino acid <=> Cys-Gly + (5-L-Glutamyl)-L-amino acid (R01262, EC 2.3.2.2). Catalysed by gamma-glutamyltranspeptidase / glutathione hydrolase: CCM_02065, CCM_02473, CCM_05577, CCM_05722, CCM_09583.
Glutathione <=> R-S-Glutathione. RX + Glutathione <=> Halide + R-S-Glutathione (R03522, EC 2.5.1.18). Catalysed by glutathione S-transferase: CCM_01103, CCM_01615, CCM_02411, CCM_02549, CCM_03961, CCM_03992, CCM_05274, CCM_06544, CCM_09672; glutathione S-transferase kappa 1: CCM_01814.
R-S-Glutathione <=> R-S-Cysteinylglycine. R-S-Glutathione + H2O <=> R-S-Cysteinylglycine + L-Glutamate (R03916, EC 2.3.2.2). Catalysed by gamma-glutamyltranspeptidase / glutathione hydrolase: CCM_02065, CCM_02473, CCM_05577, CCM_05722, CCM_09583.
R-S-Cysteinylglycine <=> S-Substituted L-cysteine. R-S-Cysteinylglycine + H2O <=> S-Substituted L-cysteine + Glycine (R04951, EC 3.4.13.-). Catalysed by Cys-Gly metallodipeptidase DUG1: CCM_05545.
Glutathione disulfide <=> Glutathione. 2 Glutathione + NADP+ <=> Glutathione disulfide + NADPH + H+ (R00115, EC 1.8.1.7). Catalysed by glutathione reductase (NADPH): CCM_09201.
Glutathione <=> 5-Oxoproline + Cys-Gly. Glutathione <=> Cys-Gly + 5-Oxoproline (R11861, EC 4.3.2.7). Catalysed by glutathione-specific gamma-glutamylcyclotransferase: CCM_06345.
Dolichyl diphosphate <=> Dolichyl phosphate. Dolichyl diphosphate + H2O <=> Dolichyl phosphate + Orthophosphate (R01004, EC 3.6.1.43). Catalysed by dolichyldiphosphatase: CCM_05596.
P1,P3-Bis(5'-adenosyl) triphosphate <=> ADP. P1,P3-Bis(5'-adenosyl) triphosphate + H2O <=> ADP + AMP (R00187, EC 3.6.1.29). Catalysed by bis(5'-adenosyl)-triphosphatase: CCM_04282.
4-Hydroxy-2-oxoglutarate <=> Glyoxylate. 4-Hydroxy-2-oxoglutarate <=> Pyruvate + Glyoxylate (R00470, EC 4.1.3.16). Catalysed by 4-hydroxy-2-oxoglutarate aldolase: CCM_05289, CCM_07759, CCM_07861.
L-Asparagine <=> L-Aspartate. L-Asparagine + H2O <=> L-Aspartate + Ammonia (R00485, EC 3.5.1.1). Catalysed by L-asparaginase: CCM_02918.
Formamide <=> Ammonia. Formamide + H2O <=> Formate + Ammonia (R00524, EC 3.5.1.49). Catalysed by formamidase: CCM_01689, CCM_09320.
Nitrile <=> Ammonia. Nitrile + 2 H2O <=> Carboxylate + Ammonia (R00540, EC 3.5.5.1). Catalysed by nitrilase: CCM_02131, CCM_09207.
L-Asparagine <=> L-Aspartate. ATP + L-Aspartate + L-Glutamine + H2O <=> AMP + Diphosphate + L-Asparagine + L-Glutamate (R00578, EC 6.3.5.4). Catalysed by asparagine synthase (glutamine-hydrolysing): CCM_00509, CCM_01521.
ITP <=> IDP. ITP + H2O <=> IDP + Orthophosphate (R00719, EC 3.6.1.5). Catalysed by Golgi apyrase: CCM_00441.
IDP <=> IMP. IDP + H2O <=> IMP + Orthophosphate (R00961, EC 3.6.1.5). Catalysed by Golgi apyrase: CCM_00441.
ITP <=> IMP. ITP + H2O <=> IMP + Diphosphate (R00720, EC 3.6.1.66). Catalysed by XTP/dITP diphosphohydrolase: CCM_03944.
ITP <=> IDP. ATP + IDP <=> ADP + ITP (R00722, EC 2.7.4.6). Catalysed by nucleoside-diphosphate kinase: CCM_07126.
Ethanol <=> Acetaldehyde. Ethanol + NADP+ <=> Acetaldehyde + NADPH + H+ (R00746, EC 1.1.1.2). Catalysed by alcohol dehydrogenase (NADP+): CCM_02761, CCM_06364, CCM_07382.
Ethanol <=> Acetaldehyde. Ethanol + NAD+ <=> Acetaldehyde + NADH + H+ (R00754, EC 1.1.1.1). Catalysed by S-(hydroxymethyl)glutathione dehydrogenase / alcohol dehydrogenase: CCM_09050; alcohol dehydrogenase, propanol-preferring: CCM_00451, CCM_02484, CCM_07377.
2-(alpha-Hydroxyethyl)thiamine diphosphate <=> Acetaldehyde. Acetaldehyde + Thiamin diphosphate <=> 2-(alpha-Hydroxyethyl)thiamine diphosphate (R00755, EC 4.1.1.1). Catalysed by pyruvate decarboxylase: CCM_01231, CCM_05869.
D-Sorbitol <=> D-Fructose. D-Sorbitol + NAD+ <=> D-Fructose + NADH + H+ (R00875, EC 1.1.1.14). Catalysed by L-iditol 2-dehydrogenase: CCM_06561.
Dolichyl phosphate D-mannose <=> GDP-mannose + Dolichyl phosphate. GDP-mannose + Dolichyl phosphate <=> GDP + Dolichyl phosphate D-mannose (R01009, EC 2.4.1.83). Catalysed by dolichol-phosphate mannosyltransferase: CCM_00704; dolichol phosphate-mannose biosynthesis regulatory protein: CCM_01823; dolichol-phosphate mannosyltransferase subunit 3: CCM_05300.
D-Ribose <=> D-Ribose 5-phosphate. ATP + D-Ribose <=> ADP + D-Ribose 5-phosphate (R01051, EC 2.7.1.15). Catalysed by ribokinase: CCM_05337.
ADP-ribose <=> D-Ribose 5-phosphate. ADP-ribose + H2O <=> AMP + D-Ribose 5-phosphate (R01054, EC 3.6.1.13, 3.6.1.-). Catalysed by ADP-ribose diphosphatase: CCM_06624.
Nicotinamide-beta-riboside <=> Nicotinamide. Nicotinamide-beta-riboside + H2O <=> Nicotinamide + D-Ribose (R01273, EC 3.2.2.3). Catalysed by uridine nucleosidase: CCM_09682.
2-Oxosuccinamate <=> Oxaloacetate. 2-Oxosuccinamate + H2O <=> Oxaloacetate + Ammonia (R00348, EC 3.5.1.3). Catalysed by omega-amidase: CCM_00553.
Acyl-[acyl-carrier protein] <=> trans-2,3-Dehydroacyl-[acyl-carrier protein]. Acyl-[acyl-carrier protein] + NADP+ <=> trans-2,3-Dehydroacyl-[acyl-carrier protein] + NADPH + H+ (R01404, EC 1.3.1.-). Catalysed by fatty acid synthase subunit beta, fungi type: CCM_02997; mitochondrial enoyl-[acyl-carrier protein] reductase / trans-2-enoyl-CoA reductase: CCM_03363.
D-Arabinono-1,4-lactone <=> Dehydro-D-arabinono-1,4-lactone. D-Arabinono-1,4-lactone + Oxygen <=> Dehydro-D-arabinono-1,4-lactone + Hydrogen peroxide (R02715, EC 1.1.3.37). Catalysed by D-arabinono-1,4-lactone oxidase: CCM_03419.
D-Xylose <=> D-Xylonolactone. D-Xylose + NADP+ <=> D-Xylonolactone + NADPH + H+ (R01430, EC 1.1.1.179). Catalysed by D-xylose 1-dehydrogenase (NADP+, D-xylono-1,5-lactone-forming): CCM_04763.
Deoxycytidine <=> dCMP. dCMP + H2O <=> Deoxycytidine + Orthophosphate (R01664, EC 3.1.3.89). Catalysed by 5'-deoxynucleotidase: CCM_09313.
Pyridoxal <=> Pyridoxine. Pyridoxine + NADP+ <=> Pyridoxal + NADPH + H+ (R01708, EC 1.1.1.65). Catalysed by pyridoxine 4-dehydrogenase: CCM_02321.
Pyridoxal <=> Pyridoxamine. Pyridoxamine + H2O + Oxygen <=> Pyridoxal + Ammonia + Hydrogen peroxide (R01710, EC 1.4.3.5). Catalysed by pyridoxamine 5'-phosphate oxidase: CCM_03012, CCM_04235.
Pyridoxal <=> Pyridoxine. Pyridoxine + Oxygen <=> Pyridoxal + Hydrogen peroxide (R01711, EC 1.4.3.5). Catalysed by pyridoxamine 5'-phosphate oxidase: CCM_03012, CCM_04235.
(R)-S-Lactoylglutathione <=> (R)-Lactate. (R)-S-Lactoylglutathione + H2O <=> Glutathione + (R)-Lactate (R01736, EC 3.1.2.6). Catalysed by hydroxyacylglutathione hydrolase: CCM_05589.
O-Acetyl-L-homoserine <=> L-Homoserine. Acetyl-CoA + L-Homoserine <=> CoA + O-Acetyl-L-homoserine (R01776, EC 2.3.1.31). Catalysed by homoserine O-acetyltransferase/O-succinyltransferase: CCM_09306.
Quinate <=> 3-Dehydroquinate. Quinate + NAD+ <=> 3-Dehydroquinate + NADH + H+ (R01872, EC 1.1.1.24). Catalysed by quinate dehydrogenase: CCM_06001.
ADP-ribose <=> alpha-D-Ribose 1-phosphate. ADP-ribose + H2O <=> alpha-D-Ribose 1-phosphate + AMP (R01885, EC 3.6.1.21). Catalysed by ADP-sugar diphosphatase: CCM_06625.
D-Glucosamine <=> D-Glucosamine 6-phosphate. ATP + D-Glucosamine <=> ADP + D-Glucosamine 6-phosphate (R01961, EC 2.7.1.1). Catalysed by hexokinase: CCM_03320, CCM_04625, CCM_06280, CCM_08316.
D-Glucosamine <=> D-Glucosaminide. D-Glucosamine + D-Glucosaminide <=> D-Glucosaminide + H2O (R01966, EC 3.2.1.165). Catalysed by exo-1,4-beta-D-glucosaminidase: CCM_04923.
O-Acetyl-L-homoserine <=> L-Homocysteine. O-Acetyl-L-homoserine + Thiosulfate + Thioredoxin + H+ <=> L-Homocysteine + Sulfite + Thioredoxin disulfide + Acetate (R02026). Catalysed by cystathionine gamma-synthase: CCM_01210, CCM_08893.
Imidazole-4-acetaldehyde <=> Imidazole-4-acetate. Imidazole-4-acetaldehyde + NAD+ + H2O <=> Imidazole-4-acetate + NADH + H+ (R04065, EC 1.2.1.3). Catalysed by aldehyde dehydrogenase (NAD+): CCM_05126, CCM_08195, CCM_08475.
N-Methylhistamine <=> Methylimidazole acetaldehyde. N-Methylhistamine + H2O + Oxygen <=> Methylimidazole acetaldehyde + Ammonia + Hydrogen peroxide (R04674, EC 1.4.3.4). Catalysed by monoamine oxidase: CCM_00142, CCM_01805.
D-Mannitol 1-phosphate <=> D-Fructose 6-phosphate. D-Mannitol 1-phosphate + NAD+ <=> D-Fructose 6-phosphate + NADH + H+ (R00758, EC 1.1.1.17). Catalysed by mannitol-1-phosphate 5-dehydrogenase: CCM_09287.
5alpha-Pregnane-3,20-dione <=> Progesterone. 5alpha-Pregnane-3,20-dione + NADP+ <=> Progesterone + NADPH + H+ (R02208, EC 1.3.1.22). Catalysed by 3-oxo-5-alpha-steroid 4-dehydrogenase 1: CCM_02138; 3-oxo-5-alpha-steroid 4-dehydrogenase 3 / polyprenol reductase: CCM_01790.
Arachidonate <=> Phosphatidylcholine. Phosphatidylcholine + H2O <=> 1-Acyl-sn-glycero-3-phosphocholine + Arachidonate (R01317, EC 3.1.1.4). Catalysed by TAG lipase / steryl ester hydrolase / phospholipase A2 / LPA acyltransferase: CCM_08202; cytosolic phospholipase A2: CCM_02980.
14,15-EET <=> 14,15-DHET. 14,15-EET + H2O <=> 14,15-DHET (R07108, EC 3.3.2.10). Catalysed by soluble epoxide hydrolase / lipid-phosphate phosphatase: CCM_01660, CCM_08720.
11,12-EET <=> 11,12-DHET. 11,12-EET + H2O <=> 11,12-DHET (R07109, EC 3.3.2.10). Catalysed by soluble epoxide hydrolase / lipid-phosphate phosphatase: CCM_01660, CCM_08720.
8,9-EET <=> 8,9-DHET. 8,9-EET + H2O <=> 8,9-DHET (R07110, EC 3.3.2.10). Catalysed by soluble epoxide hydrolase / lipid-phosphate phosphatase: CCM_01660, CCM_08720.
5,6-EET <=> 5,6-DHET. 5,6-EET + H2O <=> 5,6-DHET (R07111, EC 3.3.2.10). Catalysed by soluble epoxide hydrolase / lipid-phosphate phosphatase: CCM_01660, CCM_08720.
Nicotinamide-beta-riboside <=> Nicotinamide D-ribonucleotide. Nicotinamide D-ribonucleotide + H2O <=> Nicotinamide-beta-riboside + Orthophosphate (R02323, EC 3.1.3.-). Catalysed by IMP and pyridine-specific 5'-nucleotidase: CCM_06504; pyrimidine and pyridine-specific 5'-nucleotidase: CCM_04317.
Nicotinamide D-ribonucleotide <=> NAD+. NAD+ + H2O <=> AMP + Nicotinamide D-ribonucleotide (R00103, EC 3.6.1.22). Catalysed by NAD+ diphosphatase: CCM_07360.
Nicotinamide D-ribonucleotide <=> NAD+. ATP + Nicotinamide D-ribonucleotide <=> Diphosphate + NAD+ (R00137, EC 2.7.7.1, 2.7.7.18). Catalysed by nicotinamide mononucleotide adenylyltransferase: CCM_01141, CCM_06858; nicotinamide-nucleotide adenylyltransferase: CCM_02189.
L-Rhamnofuranose <=> L-Rhamnono-1,4-lactone. L-Rhamnofuranose + NAD+ <=> L-Rhamnono-1,4-lactone + NADH + H+ (R03942, EC 1.1.1.173). Catalysed by L-rhamnose 1-dehydrogenase: CCM_06363.
L-Rhamnono-1,4-lactone <=> L-Rhamnonate. L-Rhamnono-1,4-lactone + H2O <=> L-Rhamnonate (R03772, EC 3.1.1.65). Catalysed by L-rhamnono-1,4-lactonase: CCM_02003.
Deoxycytidine <=> Deoxyuridine. Deoxycytidine + H2O <=> Deoxyuridine + Ammonia (R02485, EC 3.5.4.5). Catalysed by cytidine deaminase: CCM_02297.
Deoxyuridine <=> dUMP. dUMP + H2O <=> Deoxyuridine + Orthophosphate (R02102, EC 3.1.3.89). Catalysed by 5'-deoxynucleotidase: CCM_09313.
Cinnamoyl-CoA <=> trans-Cinnamate. ATP + trans-Cinnamate + CoA <=> AMP + Diphosphate + Cinnamoyl-CoA (R02255, EC 6.2.1.12). Catalysed by 4-coumarate--CoA ligase: CCM_06033, CCM_08214.
(R)-S-Lactoylglutathione <=> Methylglyoxal. (R)-S-Lactoylglutathione <=> Glutathione + Methylglyoxal (R02530, EC 4.4.1.5). Catalysed by lactoylglutathione lyase: CCM_05095.
N-Trimethyl-2-aminoethylphosphonate <=> CMP-N-trimethyl-2-aminoethylphosphonate. CTP + N-Trimethyl-2-aminoethylphosphonate <=> Diphosphate + CMP-N-trimethyl-2-aminoethylphosphonate (R02590, EC 2.7.7.15). Catalysed by choline-phosphate cytidylyltransferase: CCM_08417.
beta-D-Fructose 6-phosphate <=> alpha-D-Glucose 6-phosphate. alpha-D-Glucose 6-phosphate <=> beta-D-Fructose 6-phosphate (R02740, EC 5.3.1.9). Catalysed by glucose-6-phosphate isomerase: CCM_09292.
2-Deoxy-D-ribose 5-phosphate <=> Deoxyribose. 2-Deoxy-D-ribose 5-phosphate + ADP <=> Deoxyribose + ATP (R02750, EC 2.7.1.15). Catalysed by ribokinase: CCM_05337.
3-Oxoacyl-[acyl-carrier protein] <=> (3R)-3-Hydroxyacyl-[acyl-carrier protein]. (3R)-3-Hydroxyacyl-[acyl-carrier protein] + NADP+ <=> 3-Oxoacyl-[acyl-carrier protein] + NADPH + H+ (R02767, EC 1.1.1.100). Catalysed by 3-oxoacyl-[acyl-carrier protein] reductase: CCM_00703, CCM_01693, CCM_03662, CCM_03982.
XTP <=> Xanthosine 5'-phosphate. XTP + H2O <=> Xanthosine 5'-phosphate + Diphosphate (R02720, EC 3.6.1.66). Catalysed by XTP/dITP diphosphohydrolase: CCM_03944.
5-Hydroxyindoleacetaldehyde <=> Serotonin. Serotonin + H2O + Oxygen <=> 5-Hydroxyindoleacetaldehyde + Ammonia + Hydrogen peroxide (R02908, EC 1.4.3.4). Catalysed by monoamine oxidase: CCM_00142, CCM_01805.
Pantetheine <=> Pantetheine 4'-phosphate. ATP + Pantetheine <=> ADP + Pantetheine 4'-phosphate (R02971, EC 2.7.1.33). Catalysed by type II pantothenate kinase: CCM_03267.
Leukotriene B4 <=> Leukotriene A4. Leukotriene A4 + H2O <=> Leukotriene B4 (R03057, EC 3.3.2.6). Catalysed by leukotriene-A4 hydrolase: CCM_04998.
3-Mercaptolactate <=> Mercaptopyruvate. 3-Mercaptolactate + NAD+ <=> Mercaptopyruvate + NADH + H+ (R03104, EC 1.1.1.27). Catalysed by L-lactate dehydrogenase: CCM_08025.
O-Acetyl-L-homoserine <=> L-Cystathionine. O-Acetyl-L-homoserine + L-Cysteine <=> L-Cystathionine + Acetate (R03217, EC 2.5.1.48). Catalysed by cystathionine gamma-synthase: CCM_01210, CCM_08893.
4-Trimethylammoniobutanal <=> 4-Trimethylammoniobutanoate. 4-Trimethylammoniobutanal + NAD+ + H2O <=> 4-Trimethylammoniobutanoate + NADH + H+ (R03283, EC 1.2.1.3). Catalysed by aldehyde dehydrogenase (NAD+): CCM_05126, CCM_08195, CCM_08475.
Pseudouridine <=> Pseudouridine 5'-phosphate. ATP + Pseudouridine <=> ADP + Pseudouridine 5'-phosphate (R03315, EC 2.7.1.83). Catalysed by pseudouridylate synthase / pseudouridine kinase: CCM_06297.
